syneco_glucose_bofdat (SBGlab/GEM-Synechococcus-elongatus-PCC-7942-iMS837): Citric Acid Cycle
Organism: Synechococcus elongatus PCC 7942 = FACHB-805
5 reactions and 4 genes.
The model file names no subsystems; reactions are grouped by the subsystem or pathway that their identifiers have in BiGG, VMH, KEGG or MetaCyc, so a group may be only a fragment of its pathway.

1. Fumarase, EC 4.2.1.2
   Fumarate + H2O ⇌ (S)-Malate  (cytosol)
   Genes: Synpcc7942_1007

2. Malate dehydrogenase, EC 1.1.1.299, 1.1.1.37
   (S)-Malate + NADP+ ⇌ H+ + NADPH + Oxaloacetate  (cytosol)

3. Citrate synthase, EC 2.3.3.1, 2.3.3.16, 2.3.3.3
   Acetyl-CoA + H2O + Oxaloacetate → Citrate + CoA + H+  (cytosol)
   Genes: Synpcc7942_0612

4. Aconitase, EC 4.2.1.3
   Citrate ⇌ Isocitrate  (cytosol)
   Genes: Synpcc7942_0903

5. Isocitrate dehydrogenase (NADP), EC 1.1.1.42
   Isocitrate + NADP+ → 2-Oxoglutarate + CO2 + NADPH  (cytosol)
   Genes: Synpcc7942_1719